blankName (saracardoso/Metabolic_Models): Prostaglandin biosynthesis
Organism: Homo sapiens
61 reactions and 39 genes.

1. MAR01305, EC 1.14.99.1
   arachidonate + 2 O2 -> prostaglandin G2  (endoplasmic reticulum)
   Genes: PTGS2 or PTGS1
   Evidence: PMID 4521806, 4776443 Closed in the default model.

2. MAR01307, EC 1.14.99.1
   2 H+ + prostaglandin G2 -> H2O + prostaglandin H2  (endoplasmic reticulum)
   Genes: PTGS2 or PTGS1
   Evidence: PMID 4514999 Closed in the default model.

3. MAR01308, EC 5.3.99.4
   prostaglandin H2 -> prostaglandin I2  (endoplasmic reticulum)
   Genes: PTGIS
   Evidence: PMID 15115769 Closed in the default model.

4. MAR01313, EC 5.3.99.5
   prostaglandin H2 -> thromboxane A2  (endoplasmic reticulum)
   Genes: TBXAS1
   Evidence: PMID 7925341, 11465543

5. MAR01315
   H2O + thromboxane A2 -> thromboxane B2  (endoplasmic reticulum) Closed in the default model.

6. MAR01310
   6-oxo-prostaglandin F1alpha -> H2O + prostaglandin I2  (endoplasmic reticulum)
   Evidence: PMID 10534257 Closed in the default model.

7. NAD Dependent 11-Hydroxythromboxane B2 Dehydrogenase (MAR01317)
   11-dehydro-thromboxane B2 + H+ + NADH <-> NAD+ + thromboxane B2  (cytosol)

8. MAR01319
   6-oxo-prostaglandin E1 + H+ + NADH <-> 6-oxo-prostaglandin F1alpha + NAD+  (cytosol)

9. MAR01318
   6-oxo-prostaglandin F1alpha -> H2O + prostaglandin I2  (cytosol) Closed in the default model.

10. MAR01320
   6-oxo-prostaglandin F1alpha + 2 H+ + 2 NADH <-> H2O + 2 NAD+ + prostaglandin F1alpha  (cytosol)

11. MAR01321, EC 4.2.1.-
   H2O + prostaglandin A2 -> prostaglandin E2  (cytosol)
   Genes: RPP14 or SCARF2
   Evidence: PMID 10200320, 234423 Closed in the default model.

12. MAR01324
   H2O + prostaglandin B2 <-> prostaglandin E2  (cytosol)
   Evidence: PMID 11447235

13. MAR01341, EC 3.1.-.-
   H2O + prostaglandin-PGE2-glyceryl ester <-> glycerol + H+ + prostaglandin E2  (cytosol)
   Evidence: PMID 11447235

14. MAR01342, EC 3.1.-.-
   H2O + prostaglandin-PGE2-1-glyceryl ester <-> glycerol + H+ + prostaglandin E2  (cytosol)
   Evidence: PMID 11447235

15. MAR01343, EC 3.1.-.-
   H2O + prostaglandin-PGE2-3-glyceryl ester <-> glycerol + H+ + prostaglandin E2  (cytosol)
   Evidence: PMID 11447235

16. MAR01347, EC 3.5.1.99
   2-arachidonoylglycerol + H2O <-> arachidonate + glycerol + H+  (cytosol)
   Genes: FAAH
   Evidence: PMID 12023533, 11585048

17. MAR01346, EC 3.5.1.99
   arachidonate + ethanolamine -> anandamide + H2O  (cytosol)
   Genes: FAAH
   Evidence: PMID 11585048, 12023533, 12060782, 11585048

18. MAR01364
   arachidonate + O2- -> 12-peroxy-(5Z,8Z,10E,14Z)-eicosatetraenoate + H+  (cytosol)
   Evidence: PMID 2123555 Closed in the default model.

19. MAR01365
   12-peroxy-(5Z,8Z,10E,14Z)-eicosatetraenoate + ascorbate + O2 -> 11,15-cyclo-12,14-cycloperoxy-8-hydroperoxy-(5Z,9E)-eicosadienoate + monodehydroascorbate  (cytosol)
   Evidence: PMID 2123555

20. MAR01366
   11,15-cyclo-12,14-cycloperoxy-8-hydroperoxy-(5Z,9E)-eicosadienoate + 4 H+ <-> 11,15-cyclo-8,12,14-trihydroxy-(5Z,9E)-eicosadienoic acid + H2O  (cytosol)
   Evidence: PMID 2123555

21. MAR01322, EC 5.3.-.-
   prostaglandin A2 -> prostaglandin C2  (cytosol)
   Evidence: PMID 234423 Closed in the default model.

22. MAR01323, EC 5.3.3.9
   prostaglandin B2 -> prostaglandin C2  (cytosol)
   Evidence: PMID 234423 Closed in the default model.

23. MAR01328
   15-keto-prostaglandin F2alpha + H+ + NADH <-> NAD+ + prostaglandin F2alpha  (cytosol)

24. MAR01325, EC 1.1.1.188
   NAD+ + prostaglandin F2alpha -> H+ + NADH + prostaglandin H2  (cytosol)
   Genes: AKR1C3

25. MAR01312, EC 5.3.99.3
   prostaglandin H2 -> prostaglandin E2  (cytosol)
   Genes: PTGES3 or PTGES2 or PTGES
   Evidence: PMID 10922363 Closed in the default model.

26. MAR01330, EC 5.3.99.2
   prostaglandin H2 -> prostaglandin D2  (cytosol)
   Genes: PTGDS or HPGDS Closed in the default model.

27. MAR01329, EC 1.1.1.188
   H+ + NADPH + prostaglandin D2 <-> NADP+ + prostaglandin F2alpha  (cytosol)
   Genes: AKR1C3

28. MAR01326, EC 1.1.1.188
   NADP+ + prostaglandin F2alpha -> H+ + NADPH + prostaglandin H2  (cytosol)
   Genes: AKR1C3
   Evidence: PMID 12543809, 7948008

29. MAR01339, EC 5.3.99.5
   12(S)-HHT + H+ + malonic-dialdehyde <-> prostaglandin H2  (cytosol)
   Genes: TBXAS1
   Evidence: PMID 6812567, 6440597, 11097184, 6440597

30. MAR01327, EC 1.1.1.184, 1.1.1.189
   NADP+ + prostaglandin F2alpha -> H+ + NADPH + prostaglandin E2  (cytosol)
   Genes: DHRS4 or CBR1 or CBR3 or AKR1C3

31. MAR01332
   H2O + prostaglandin J2 <-> prostaglandin D2  (cytosol)
   Evidence: PMID 9755286, 10200320, 10200320, 11786541, 8521498, 8521498, 11786541

32. MAR01334
   15-deoxy-PGD2 + H2O <-> prostaglandin D2  (cytosol)
   Evidence: PMID 8521498, 11786541

33. MAR01336
   15-dehydro-prostaglandin D2 + H+ + NADPH <-> NADP+ + prostaglandin D2  (cytosol)

34. MAR01338
   15-deoxy-delta-12,14-PGD2 + H2O <-> prostaglandin D2  (cytosol)

35. MAR01383
   9-deoxy-delta12-PGD2 + H2O <-> 2 H+ + prostaglandin D2  (cytosol)
   Evidence: PMID 9755286

36. MAR01333
   H2O + prostaglandin J2 <-> prostaglandin D2  (endoplasmic reticulum)
   Evidence: PMID 9755286, 10200320, 10200320, 11786541, 8521498, 8521498, 11786541

37. MAR01335
   delta-12-prostaglandin J2 + H2O -> prostaglandin D2  (endoplasmic reticulum)
   Evidence: PMID 9755286 Closed in the default model.

38. MAR01337
   13,14-dihydro-15-keto-PGD2 <-> 15-dehydro-prostaglandin D2 + 2 H+  (cytosol)

39. MAR01344, EC 1.1.1.141
   15-oxo-prostaglandin E2-glyceryl ester + H+ + NADPH <-> NADP+ + prostaglandin-PGE2-glyceryl ester  (cytosol)
   Genes: HPGD

40. MAR01345
   H2O + prostaglandin-PGB2-glyceryl ester <-> prostaglandin-PGE2-glyceryl ester  (cytosol)
   Evidence: PMID 11447235

41. MAR01350, EC 1.14.99.1
   2-arachidonoylglycerol + O2 -> 12-hydroperoxyeicosatetraenoate-glyceryl-ester  (cytosol)
   Genes: PTGS2 or PTGS1
   Evidence: PMID 12244105

42. MAR01370, EC 2.5.1.18
   GSH + prostaglandin A2 <-> S-(PGA2)-glutathione  (cytosol)
   Genes: MGST1 or GSTO2 or GSTP1 or MGST2 or GSTT2 or GSTZ1 or GSTT2B or GSTM1 or GSTM5 or GSTM3 or MGST3 or PTGES or GSTO1 or HPGDS or GSTM4 or GSTA4 or GSTA3 or GSTA5 or GSTK1 or GSTM2 or GSTA1 or GSTA2
   Evidence: PMID 9755286

43. MAR01374
   15-deoxy-delta-12,14-PGJ2 + H2O <-> delta-12-prostaglandin J2  (cytosol)

44. MAR01373
   delta-12-prostaglandin J2 <-> prostaglandin J2  (cytosol)

45. MAR01367, EC 1.1.1.188, 2.5.1.18
   GSH + prostaglandin J2 <-> S-(PGJ2)-glutathione  (cytosol)
   Genes: MGST1 or GSTO2 or GSTP1 or MGST2 or GSTT2 or GSTZ1 or GSTT2B or GSTM1 or GSTM5 or GSTM3 or MGST3 or PTGES or GSTO1 or HPGDS or GSTM4 or GSTA4 or GSTA3 or GSTA5 or AKR1C3 or GSTK1 or GSTM2 or GSTA1 or GSTA2
   Evidence: PMID 9755286, 9755286

46. MAR01375
   15-deoxy-prostaglandin J2 + H2O <-> prostaglandin J2  (cytosol)
   Evidence: PMID 10200320, 8521498, 11786541

47. MAR01379, EC 2.5.1.18
   delta-12-prostaglandin J2 + GSH <-> S-(9-deoxy-delta9,12-PGD2)-glutathione  (cytosol)
   Genes: MGST1 or GSTO2 or GSTP1 or MGST2 or GSTT2 or GSTZ1 or GSTT2B or GSTM1 or GSTM5 or GSTM3 or MGST3 or PTGES or GSTO1 or HPGDS or GSTM4 or GSTA4 or GSTA3 or GSTA5 or GSTK1 or GSTM2 or GSTA1 or GSTA2
   Evidence: PMID 9755286

48. MAR01382, EC 1.1.1.188
   H+ + NADPH + S-(9-deoxy-delta9,12-PGD2)-glutathione <-> NADP+ + S-(11-OH-9-deoxy-delta9,12-PGD2)-glutathione  (cytosol)
   Genes: AKR1C3
   Evidence: PMID 9755286

49. MAR01376
   15-deoxy-prostaglandin J2 + H2O -> delta-12-prostaglandin J2  (cytosol)
   Evidence: PMID 11786541, 8521498, 11786541, 8521498 Closed in the default model.

50. MAR01384, EC 2.5.1.18
   9-deoxy-delta12-PGD2 + GSH <-> S-(9-deoxy-delta12-PGD2)-glutathione  (cytosol)
   Genes: MGST1 or GSTO2 or GSTP1 or MGST2 or GSTT2 or GSTZ1 or GSTT2B or GSTM1 or GSTM5 or GSTM3 or MGST3 or PTGES or GSTO1 or HPGDS or GSTM4 or GSTA4 or GSTA3 or GSTA5 or GSTK1 or GSTM2 or GSTA1 or GSTA2
   Evidence: PMID 9755286

51. MAR01387, EC 1.1.1.188
   H+ + NADPH + S-(9-deoxy-delta12-PGD2)-glutathione <-> NADP+ + S-(11-hydroxy-9-deoxy-delta12-PGD2)-glutathione  (cytosol)
   Genes: AKR1C3
   Evidence: PMID 9755286

52. MAR01388, EC 1.13.11.33
   dihomo-gamma-linolenate + O2 -> 15-HpETrE  (cytosol)
   Genes: ALOX15 or ALOX15B

53. MAR01389
   15(S)-HETrE + H2O <-> 15-HpETrE + 2 H+  (cytosol)
   Evidence: PMID 10617998, 1329675

54. MAR01390, EC 1.14.99.1
   dihomo-gamma-linolenate + 2 O2 -> prostaglandin G1  (cytosol)
   Genes: PTGS2 or PTGS1
   Evidence: PMID 9115911, 9732298 Closed in the default model.

55. MAR01391, EC 1.14.99.1
   dihomo-gamma-linolenate + 2 O2 -> prostaglandin G1  (endoplasmic reticulum)
   Genes: PTGS2 or PTGS1
   Evidence: PMID 9115911, 9732298

56. MAR01393, EC 1.14.99.1
   2 H+ + prostaglandin G1 <-> H2O + prostaglandin H1  (endoplasmic reticulum)
   Genes: PTGS2 or PTGS1

57. MAR01395, EC 4.2.1.-
   H2O + prostaglandin A1 -> prostaglandin E1  (cytosol)
   Genes: RPP14 or SCARF2
   Evidence: PMID 234423 Closed in the default model.

58. MAR01394, EC 5.3.99.3
   prostaglandin E1 -> prostaglandin H1  (cytosol)
   Genes: PTGES3 or PTGES2 or PTGES
   Evidence: PMID 9732298, 9115911 Closed in the default model.

59. MAR01398, EC 2.5.1.18
   GSH + prostaglandin A1 <-> S-(PGA1)-glutathione  (cytosol)
   Genes: MGST1 or GSTO2 or GSTP1 or MGST2 or GSTT2 or GSTZ1 or GSTT2B or GSTM1 or GSTM5 or GSTM3 or MGST3 or PTGES or GSTO1 or HPGDS or GSTM4 or GSTA4 or GSTA3 or GSTA5 or GSTK1 or GSTM2 or GSTA1 or GSTA2
   Evidence: PMID 9755286

60. MAR01401, EC 5.3.3.9
   prostaglandin A1 -> prostaglandin C1  (cytosol)
   Evidence: PMID 234423 Closed in the default model.

61. MAR01402, EC 5.3.3.9
   prostaglandin B1 -> prostaglandin C1  (cytosol)
   Evidence: PMID 234423 Closed in the default model.